Glyoxylate and dicarboxylate metabolism in an organism or community that the file does not name
Subsystem of 2_Group2_ENRICHMENT (AuReMe/MeneVal), a genome-scale metabolic model of an organism or community that the file does not name. It holds 5 reactions and 7 genes.
The model file names no subsystems; reactions are grouped by the subsystem or pathway that their identifiers have in BiGG, VMH, KEGG or MetaCyc, so a group may be only a fragment of its pathway.

1. Glycolate:NADP+ oxidoreductase
   H+ + NADPH + glyoxylate → NADP+ + glycolate  (cytosol)
   Genes: (c1295) or (c4372)

2. L(+)-tartrate dehydratase
   L-tartrate → oxaloacetate + H2O  (cytosol)
   Genes: (c3812) or (c3813)

3. meso-Tartaric acid:NAD+ oxidoreductase
   NAD+ + meso-tartrate ⇌ 2-hydroxy-3-oxosuccinate + H+ + NADH  (cytosol)
   Genes: c2207

4. tartrate dehydrogenase
   NAD+ + L-tartrate ⇌ NADH + H+ + 2-hydroxy-3-oxosuccinate  (cytosol)
   Genes: c2207

5. Hydroxypyruvate isomerase
   hydroxypyruvate ⇌ tartronate semialdehyde  (cytosol)
   Genes: (c3300) or (c0623)